alpha-Linolenic acid metabolism in Bacteroides sp. CAG:530 (metagenomic species pangenome msp_0190)
Subsystem of Gut microbiome atlas model msp_0190, a genome-scale metabolic model of Bacteroides sp. CAG:530 (metagenomic species pangenome msp_0190). It holds 3 reactions.
The model file names no subsystems; reactions are grouped by the subsystem or pathway that their identifiers have in BiGG, VMH, KEGG or MetaCyc, so a group may be only a fragment of its pathway.

- H2O + trans-2-Enoyl-OPC8-CoA => 3-Hydroxy-OPC8-CoA in the cytosol. rxn07679 (EC 4.2.1.17, 4.2.1.74), no gene assigned.
- H2O + trans-2-Enoyl-OPC6-CoA => 3-Hydroxy-OPC6-CoA in the cytosol. rxn07683 (EC 4.2.1.17, 4.2.1.74), no gene assigned.
- H2O + trans-2-Enoyl-OPC4-CoA => 3-Hydroxy-OPC4-CoA in the cytosol. rxn07687 (EC 4.2.1.17, 4.2.1.74), no gene assigned.